adenine and adenosine salvage V in an organism or community that the file does not name
Subsystem of B_producta (DriesClose/Validation-PaRMMoSaHN), a genome-scale metabolic model of an organism or community that the file does not name. It holds 13 reactions and 5 genes.

- H2O + H+ + Adenosine → NH3 + Inosine in the cytosol. Adenosine aminohydrolase (EC 3.5.4.4), encoded by OCPOBL_11065 or OCPOBL_15875.
- Phosphate + Inosine ⇌ Ribose 1-phosphate + HYXN in the cytosol. inosine:phosphate alpha-D-ribosyltransferase (EC 2.4.2.1), encoded by OCPOBL_05455 or OCPOBL_14015 or OCPOBL_15865.
- Phosphate + Deoxyinosine ⇌ HYXN + deoxyribose-1-phosphate in the cytosol. Deoxyinosine:orthophosphate ribosyltransferase (EC 2.4.2.1), encoded by OCPOBL_05455 or OCPOBL_14015 or OCPOBL_15865.
- Phosphate + Deoxyguanosine ⇌ Guanine + deoxyribose-1-phosphate in the cytosol. Deoxyguanosine:orthophosphate ribosyltransferase (EC 2.4.2.1), encoded by OCPOBL_05455 or OCPOBL_14015 or OCPOBL_15865.
- Phosphate + Guanosine ⇌ Ribose 1-phosphate + Guanine in the cytosol. guanosine:phosphate alpha-D-ribosyltransferase (EC 2.4.2.1), encoded by OCPOBL_05455 or OCPOBL_14015 or OCPOBL_15865.
- Phosphate + Adenosine ⇌ Adenine + Ribose 1-phosphate in the cytosol. Adenosine:phosphate alpha-D-ribosyltransferase (EC 2.4.2.1), encoded by OCPOBL_05455 or OCPOBL_14015 or OCPOBL_15865.
- Phosphate + Deoxyadenosine ⇌ Adenine + deoxyribose-1-phosphate in the cytosol. Deoxyadenosine:orthophosphate ribosyltransferase (EC 2.4.2.1), encoded by OCPOBL_05455 or OCPOBL_14015 or OCPOBL_15865.
- Phosphate + Deoxyuridine ⇌ Uracil + deoxyribose-1-phosphate in the cytosol. deoxyuridine:orthophosphate 2-deoxy-D-ribosyltransferase (EC 2.4.2.1), encoded by OCPOBL_05455 or OCPOBL_14015 or OCPOBL_15865.
- Phosphate + Nebularine ⇌ Ribose 1-phosphate + Purine in the cytosol. purine-nucleoside:phosphate ribosyltransferase (EC 2.4.2.1), encoded by OCPOBL_05455 or OCPOBL_14015 or OCPOBL_15865.
- Phosphate + N-Ribosylnicotinamide → H+ + Ribose 1-phosphate + Nicotinamide in the cytosol. N-Ribosylnicotinamide:orthophosphate ribosyltransferase (EC 2.4.2.1), encoded by OCPOBL_05455 or OCPOBL_14015 or OCPOBL_15865.
- Phosphate + Nicotinate D-ribonucleoside → H+ + Ribose 1-phosphate + Niacin in the cytosol. Nicotinate D-ribonucleoside:orthophosphate ribosyltransferase (EC 2.4.2.1), encoded by OCPOBL_05455 or OCPOBL_14015 or OCPOBL_15865.
- Phosphate + Xanthosine → Ribose 1-phosphate + XAN in the cytosol. Xanthosine:orthophosphate ribosyltransferase (EC 2.4.2.1), encoded by OCPOBL_05455 or OCPOBL_14015 or OCPOBL_15865.
- H2O + H+ + Deoxyadenosine → NH3 + Deoxyinosine in the cytosol. Deoxyadenosine aminohydrolase (EC 3.5.4.4), encoded by OCPOBL_11065 or OCPOBL_15875.